One subsystem of KBase model GCF_001543175.1, a genome-scale metabolic model of Aerococcus urinae: 3 reactions and 4 genes.
The model file names no subsystems; reactions are grouped by the subsystem or pathway that their identifiers have in BiGG, VMH, KEGG or MetaCyc, so a group may be only a fragment of its pathway.

reaction | equation | compartment | EC | gene rule | PMID
Sedoheptulose 1,7-bisphosphate D-glyceraldehyde-3-phosphate-lyase | Sedoheptulose 1,7-bisphosphate <-> Glycerone-phosphate + D-Erythrose4-phosphate | cytosol | 4.1.2.-, 4.1.2.13 | AWM73_RS07970 and AWM73_RS00665 | -
D-Fructose 6-phosphate:D-glyceraldehyde-3-phosphate glycolaldehyde transferase | D-fructose-6-phosphate + Glyceraldehyde3-phosphate <-> D-Xylulose5-phosphate + D-Erythrose4-phosphate | cytosol | 2.2.1.1 | tkt [AWM73_RS08325] | -
D-fructose-6-phosphate D-erythrose-4-phosphate-lyase (adding phosphate; acetyl-phosphate-forming) | Phosphate + D-fructose-6-phosphate -> H2O + Acetylphosphate + D-Erythrose4-phosphate | cytosol | 4.1.2.22 | AWM73_RS05170 | -

Subsystem: Carbon fixation in photosynthetic organisms